Fatty acid oxidation in Helicobacter pylori UM054
Subsystem of AGORA2 Helicobacter pylori UM054, a genome-scale metabolic model of Helicobacter pylori UM054, version 2.01. It holds 10 reactions and 8 genes.
Reactions are grouped by the subsystem they have in other AGORA2 strains.

reaction | equation | compartment | EC | gene rule | PMID
acetyl-CoA C-acyltransferase (butanoyl-CoA) (r) | Acetyl-CoA + Butanoyl-CoA <=> 3-Oxohexanoyl-CoA + CoA | cytoplasm | 2.3.1.16 | H265_RS0107350 or H265_RS0107350 or WP_024115085.1 | -
acetyl-CoA C-acyltransferase (hexanoyl-CoA) (r) | Acetyl-CoA + Hexanoyl-CoA (n-C6:0CoA) <=> 3-Oxooctanoyl-CoA + CoA | cytoplasm | 2.3.1.16 | H265_RS0107350 | -
acetyl-CoA C-acyltransferase (octanoyl-CoA) (r) | Acetyl-CoA + Octanoyl-CoA (n-C8:0CoA) <=> 3-Oxodecanoyl-CoA + CoA | cytoplasm | 2.3.1.16 | H265_RS0107350 | -
acetyl-CoA C-acyltransferase (decanoyl-CoA) (r) | Acetyl-CoA + Decanoyl-CoA (n-C10:0CoA) <=> 3-Oxododecanoyl-CoA + CoA | cytoplasm | 2.3.1.16 | H265_RS0107350 | -
acetyl-CoA C-acyltransferase (dodecanoyl-CoA) (r) | Acetyl-CoA + Dodecanoyl-CoA (n-C12:0CoA) <=> 3-Oxotetradecanoyl-CoA + CoA | cytoplasm | 2.3.1.16 | H265_RS0107350 | -
acetyl-CoA C-acyltransferase (tetradecanoyl-CoA) (r) | Acetyl-CoA + Tetradecanoyl-CoA (n-C14:0CoA) <=> 3-oxopalmitoyl-CoA(4-) + CoA | cytoplasm | 2.3.1.16 | H265_RS0107350 | -
O-Acylcarnitine acylhydrolase | H2O + O-Acylcarnitine <=> R total + L-Carnitine + H+ | cytoplasm | - | WP_024114625.1 | -
Acetyl Coenzyme A Carboxylase | Acetyl-CoA + ATP + Bicarbonate => ADP + H+ + Malonyl-CoA + phosphate | cytoplasm | 6.4.1.2 | WP_024114609.1 | -
Acetyl Coenzyme A Acp Transacylase | acyl carrier protein + Acetyl-CoA <=> Acetyl-ACP + CoA | cytoplasm | 2.3.1.38 | H265_RS0106030 and H265_RS0107020 | -
Palmitoyl-CoA:retinol O-acyltransferase | O2 + Palmitoyl-CoA (n-C16:0CoA) + All-trans-Retinol => Retinyl Palmitate + CoA + H2O | cytoplasm | - | H265_RS08650 or WP_033617452.1 | -